One subsystem of Lactobacillus paralimentarius DSM 13961 = JCM 10707 (Tjmoutinho/Lactobacillus), a genome-scale metabolic model of Companilactobacillus paralimentarius: 3 reactions and 2 genes.
The model file names no subsystems; reactions are grouped by the subsystem or pathway that their identifiers have in BiGG, VMH, KEGG or MetaCyc, so a group may be only a fragment of its pathway.

- L-Malate <=> H2O + Fumarate in the cytosol. (S)-malate hydro-lyase (fumarate-forming) (EC 4.2.1.2), encoded by 1423765_._4_._peg_._583.
- Lipoamide + 3-Carboxy-1-hydroxypropyl-ThPP <=> TPP + S-Succinyldihydrolipoamide in the cytosol. 3-Carboxy-1-hydroxypropyl-ThPP:lipoamde (EC 1.2.4.2), encoded by 1423765_._4_._peg_._1285.
- 2-Oxoglutarate + TPP + H+ => CO2 + 3-Carboxy-1-hydroxypropyl-ThPP in the cytosol. 2-Oxoglutarate:Thiamin diphosphate 2-oxidoreductase(decarboxylating (EC 1.2.4.2), encoded by 1423765_._4_._peg_._1285.

Genes: 1423765_._4_._peg_._1285, 1423765_._4_._peg_._583

Subsystem: Citrate cycle (TCA cycle)